Styrene degradation in Rhodothermus marinus SG0.5JP17-172
Subsystem of Path2Models BMID000000140808, a genome-scale metabolic model of Rhodothermus marinus SG0.5JP17-172. It holds 1 reaction and 2 genes.
The model assigns no subsystems; reactions are grouped by the KEGG pathway of their KEGG reaction, so a group may be only a fragment of its pathway. Arrows are two-way because the pipeline did not curate directions.

1. R05551, EC 3.5.1.4, 3.5.1.49
   H2O + acrylamide <=> acrylate + NH4(+)  (intracellular)
   Genes: MetaCyc_GJAN_686_MONOMER or MetaCyc_GJAN_1037_MONOMER